NT5013 (franciscozorrilla/melanie_screen_GEMs): Cysteine Metabolism
Organism: an organism or community that the file does not name
14 reactions and 13 genes.
The model file names no subsystems; reactions are grouped by the subsystem or pathway that their identifiers have in BiGG, VMH, KEGG or MetaCyc, so a group may be only a fragment of its pathway.

1. Alanyl aminopeptidase (cys-gly), EC 3.4.13.18
   Cys-Gly + H2O → L-Cysteine + Glycine  (cytosol)
   Genes: NZ_CABKNR010000012_1_22 or NZ_CABKNR010000016_1_134

2. Cysteine synthase  Thiosulfate, EC 2.5.1.47, 2.5.1.49, 4.2.99.8
   O-Acetyl-L-serine + Reduced thioredoxin + Thiosulfate ⇌ Acetate + L-Cysteine + H+ + Sulfite + Oxidized thioredoxin  (cytosol)
   Genes: NZ_CABKNR010000012_1_18

3. Cysteine Desulfhydrase, EC 4.4.1.8
   L-Cysteine + H2O → Hydrogen sulfide + Ammonium + Pyruvate  (cytosol)
   Genes: NZ_CABKNR010000016_1_244

4. Cysteine synthase, EC 2.5.1.65
   O-Acetyl-L-serine + Hydrogen sulfide → Acetate + L-Cysteine + H+  (cytosol)
   Genes: NZ_CABKNR010000011_1_859 or NZ_CABKNR010000012_1_18

5. Cysteine desulfurase
   L-Cysteine → L-Alanine + Sulfur  (cytosol)
   Genes: NZ_CABKNR010000011_1_259

6. Cysteine transaminase, EC 2.6.1.3
   2-Oxoglutarate + L-Cysteine ⇌ L-Glutamate + Mercaptopyruvate  (cytosol)
   Genes: NZ_CABKNR010000013_1_135

7. Cysteine synthase, EC 2.5.1.47, 2.5.1.65
   O-Acetyl-L-serine + Hydrogen sulfide → Acetate + L-Cysteine  (cytosol)
   Genes: NZ_CABKNR010000012_1_18

8. Sulfate adenyltransferase, EC 2.7.7.4
   ATP + GTP + H2O + Sulfate → Adenosine 5'-phosphosulfate + GDP + Phosphate + Diphosphate  (cytosol)
   Genes: NZ_CABKNR010000015_1_11 or NZ_CABKNR010000016_1_391

9. Adenylyl-sulfate kinase, EC 2.7.1.25
   Adenosine 5'-phosphosulfate + ATP → ADP + H+ + 3'-Phosphoadenylyl sulfate  (cytosol)
   Genes: NZ_CABKNR010000016_1_387

10. Phosphoadenylyl-sulfate reductase (thioredoxin), EC 1.8.4.8
   3'-Phosphoadenylyl sulfate + Reduced thioredoxin → 2 H+ + Adenosine 3',5'-bisphosphate + Sulfite + Oxidized thioredoxin  (cytosol)
   Genes: NZ_CABKNR010000011_1_2

11. 3',5'-bisphosphate nucleotidase, EC 3.1.3.7
   H2O + Adenosine 3',5'-bisphosphate → AMP + Phosphate  (cytosol)

12. Serine O-acetyltransferase, EC 2.3.1.30
   Acetyl-CoA + L-Serine ⇌ O-Acetyl-L-serine + CoA  (cytosol)
   Genes: NZ_CABKNR010000013_1_75

13. O-acetyl-L-serine sulfhydrylase, EC 2.5.1.47
   O-Acetyl-L-serine + Thiosulfate → Acetate + S-Sulfo-L-cysteine  (cytosol)
   Genes: NZ_CABKNR010000011_1_558 or NZ_CABKNR010000012_1_18

14. S-sulfo-L-cysteine sulfite lyase
   2 Reduced glutathione + S-Sulfo-L-cysteine → L-Cysteine + Oxidized glutathione + H+ + Sulfite  (cytosol)

Genes: NZ_CABKNR010000016_1_387, NZ_CABKNR010000012_1_18, NZ_CABKNR010000012_1_22, NZ_CABKNR010000016_1_134, NZ_CABKNR010000016_1_244, NZ_CABKNR010000011_1_259, NZ_CABKNR010000011_1_859, NZ_CABKNR010000013_1_135, NZ_CABKNR010000011_1_2, NZ_CABKNR010000015_1_11, NZ_CABKNR010000016_1_391, NZ_CABKNR010000013_1_75, NZ_CABKNR010000011_1_558